One subsystem of Path2Models BMID000000141372, a genome-scale metabolic model of Actinobacillus pleuropneumoniae serotype 5b (strain L20): 32 reactions and 36 genes.
The model assigns no subsystems; reactions are grouped by the KEGG pathway of their KEGG reaction, so a group may be only a fragment of its pathway. Arrows are two-way because the pipeline did not curate directions.

1. ATP:L-aspartate 4-phosphotransferase, EC 2.7.2.4
   ATP + L-aspartate(1-) <-> 4-phosphonato-L-aspartic acid(2-) + ADP  (intracellular)
   Genes: APL_0250 or APL_0710 or MetaCyc_GHV7_719_MONOMER

2. L-Aspartate-4-semialdehyde:NADP+ oxidoreductase (phosphorylating), EC 1.2.1.11
   H(+) + 4-phosphonato-L-aspartic acid(2-) + NADPH <-> L-aspartate 4-semialdehyde + NADP(+) + phosphate  (intracellular)
   Genes: APL_0005 or MetaCyc_GHV7_5_MONOMER or MetaCyc_GHV7_1238_MONOMER

3. L-Homoserine:NAD+ oxidoreductase, EC 1.1.1.3
   H(+) + NADH(2-) + L-aspartate 4-semialdehyde <-> L-homoserine zwitterion + NAD(+)  (intracellular)
   Genes: APL_0250

4. L-homoserine:NADP+ oxidoreductase, EC 1.1.1.3
   H(+) + L-aspartate 4-semialdehyde + NADPH <-> L-homoserine zwitterion + NADP(+)  (intracellular)
   Genes: APL_0250 or MetaCyc_GHV7_256_MONOMER

5. Acetyl-CoA:L-homoserine O-acetyltransferase, EC 2.3.1.31
   CoA + O-acetyl-L-homoserine zwitterion <-> acetyl-CoA(4-) + L-homoserine zwitterion  (intracellular)
   Genes: APL_0441 or MetaCyc_GHV7_451_MONOMER

6. acetyl-CoA:L-serine O-acetyltransferase, EC 2.3.1.30
   CoA + O-acetyl-L-serine zwitterion <-> acetyl-CoA(4-) + L-serine  (intracellular)
   Genes: APL_1511 or MetaCyc_GHV7_1547_MONOMER

7. L-Serine hydro-lyase, EC 4.3.1.17
   2-aminoacrylic acid + H2O <-> L-serine  (intracellular)
   Genes: APL_0857

8. Methylthioadenosine methylthioribohydrolase, EC 3.2.2.16, 3.2.2.9
   adenine + 5-S-methyl-5-thio-alpha-D-ribofuranose <-> 5'-S-methyl-5'-thioadenosine + H2O  (intracellular)
   Genes: APL_1637 or MetaCyc_GHV7_1688_MONOMER

9. L-cystathionine L-homocysteine-lyase (deaminating; pyruvate-forming), EC 4.4.1.8
   H2O + L-cystathionine dizwitterion <-> homocysteine zwitterion + NH4(+) + pyruvate  (intracellular)
   Genes: APL_0320 or APL_0701 or MetaCyc_GHV7_329_MONOMER or MetaCyc_GHV7_710_MONOMER

10. 5-Methyltetrahydropteroyltri-L-glutamate:L-homocysteine S-methyltransferase, EC 2.1.1.14
   homocysteine zwitterion + 5-methyltetrahydropteroyltri-L-glutamate(4-) <-> tetrahydropteroyltri-L-glutamate(4-) + L-methionine zwitterion  (intracellular)
   Genes: APL_0853 or APL_1155 or MetaCyc_GHV7_866_MONOMER or MetaCyc_GHV7_1094_MONOMER or MetaCyc_GHV7_1172_MONOMER

11. ATP:L-methionine S-adenosyltransferase, EC 2.5.1.6
   H2O + ATP + L-methionine zwitterion <-> diphosphate(3-) + S-adenosyl-L-methionine + phosphate  (intracellular)
   Genes: APL_1080 or MetaCyc_GHV7_1093_MONOMER

12. S-Adenosyl-L-methionine:DNA (cytosine-5-)-methyltransferase, EC 2.1.1.37
   H(+) + a DNA 5-methylcytosine + S-adenosyl-L-homocysteine <-> DNA-Cytosines + S-adenosyl-L-methionine  (intracellular)
   Genes: APL_1202 or MetaCyc_GHV7_511_MONOMER or MetaCyc_GHV7_1218_MONOMER

13. S-Adenosyl-L-methionine:L-homocysteine S-methyltransferase, EC 2.1.1.-, 2.1.1.10
   H(+) + S-adenosyl-L-homocysteine + L-methionine zwitterion <-> homocysteine zwitterion + S-adenosyl-L-methionine  (intracellular)
   Genes: APL_0853 or APL_1155

14. S-(5-deoxy-D-ribos-5-yl)-L-homocysteine homocysteine-lyase [(4S)-4,5-dihydroxypentan-2,3-dione-forming], EC 4.4.1.21
   homocysteine zwitterion + (S)-4,5-dihydroxypentane-2,3-dione <-> S-(5-deoxy-D-ribos-5-yl)-L-homocysteine zwitterion  (intracellular)
   Genes: APL_1216 or MetaCyc_GHV7_1232_MONOMER

15. S-Adenosyl-L-homocysteine homocysteinylribohydrolase, EC 3.2.2.9
   adenine + S-(5-deoxy-D-ribos-5-yl)-L-homocysteine zwitterion <-> S-adenosyl-L-homocysteine + H2O  (intracellular)
   Genes: APL_1637 or MetaCyc_GHV7_1688_MONOMER

16. O4-succinyl-L-homoserine:hydrogen sulfide S-(3-amino-3-carboxypropyl)transferase, EC 2.5.1.-, 2.5.1.48, 4.2.99.9
   O-succinyl-L-homoserinate(1-) + hydrogen sulfide <-> homocysteine zwitterion + succinate(2-)  (intracellular)
   Genes: APL_0683

17. O-acetyl-L-homoserine acetate-lyase (L-homocysteine forming), EC 2.5.1.49
   H(+) + thioredoxin + trioxidosulfanidosulfate(1-) + O-acetyl-L-homoserine zwitterion <-> homocysteine zwitterion + thioredoxin disulfide + acetate + HSO(3)(-)  (intracellular)
   Genes: APL_0683

18. O3-acetyl-L-serine:hydrogen-sulfide 2-amino-2-carboxyethyltransferase, EC 2.5.1.47, 2.5.1.49, 2.5.1.65, 4.2.99.8
   acetate + L-cysteine zwitterion <-> O-acetyl-L-serine zwitterion + hydrogen sulfide  (intracellular)
   Genes: APL_0248 or MetaCyc_GHV7_254_MONOMER

19. O3-Acetyl-L-serine acetate-lyase (adding hydrogen sulfide), EC 2.5.1.47, 2.5.1.48
   H(+) + S-sulfo-L-cysteine + acetate <-> trioxidosulfanidosulfate(1-) + O-acetyl-L-serine zwitterion  (intracellular)
   Genes: MetaCyc_GHV7_254_MONOMER

20. 3-Mercaptopyruvate:cyanide sulfurtransferase, EC 2.8.1.2
   pyruvate + trioxidosulfanidosulfate(1-) <-> 3-mercaptopyruvate + HSO(3)(-)  (intracellular)
   Genes: APL_2045

21. L-cysteine:2-oxoglutarate aminotransferase, EC 2.6.1.1
   2-oxoglutarate + L-cysteine zwitterion <-> 3-mercaptopyruvate + glutamate(1-)  (intracellular)
   Genes: APL_0662

22. L-Cysteine:2-oxoglutarate aminotransferase, EC 2.6.1.1, 2.6.1.3
   2-oxoglutarate + L-cysteine zwitterion <-> 3-mercaptopyruvate + L-glutamate  (intracellular)
   Genes: APL_0662

23. L-cysteate:2-oxoglutarate aminotransferase, EC 2.6.1.1
   2-oxoglutarate + L-cysteate(1-) <-> 3-sulfonatopyruvate(2-) + L-glutamate  (intracellular)
   Genes: APL_0662

24. 3-sulfino-L-alanine:2-oxoglutarate aminotransferase, EC 2.6.1.-, 2.6.1.1
   2-oxoglutarate + 3-sulfino-L-alanine <-> 3-sulfinyl-pyruvate + L-glutamate  (intracellular)
   Genes: APL_0662

25. L-Cysteine hydrogen-sulfide-lyase (deaminating; pyruvate-forming), EC 4.1.99.1, 4.4.1.1, 4.4.1.8
   H2O + L-cysteine zwitterion <-> H(+) + NH4(+) + pyruvate + hydrogen sulfide  (intracellular)
   Genes: APL_0320 or APL_0701

26. O-acetyl-L-homoserine:hydrogen sulfide S-(3-amino-3-carboxypropyl)transferase, EC 2.5.1.49, 4.2.99.10, 4.2.99.8
   O-acetyl-L-homoserine zwitterion + hydrogen sulfide <-> homocysteine zwitterion + acetate  (intracellular)
   Genes: APL_0683 or MetaCyc_GHV7_710_MONOMER

27. O-Acetyl-L-homoserine succinate-lyase (adding cysteine), EC 2.5.1.48, 2.5.1.49, 4.2.99.9
   H(+) + acetate + L-cystathionine dizwitterion <-> L-cysteine zwitterion + O-acetyl-L-homoserine zwitterion  (intracellular)
   Genes: APL_0683

28. O-Succinyl-L-homoserine succinate-lyase (adding cysteine), EC 2.5.1.48, 4.2.99.9
   H(+) + succinate(2-) + L-cystathionine dizwitterion <-> L-cysteine zwitterion + O-succinyl-L-homoserinate(1-)  (intracellular)
   Genes: APL_0683 or MetaCyc_GHV7_692_MONOMER

29. O-Succinyl-L-homoserine succinate-lyase (deaminating; 2-oxobutanoate-forming), EC 2.5.1.48, 4.2.99.9
   H(+) + H2O + O-succinyl-L-homoserinate(1-) <-> 2 H(+) + NH4(+) + 2-oxobutanoate + succinate(2-)  (intracellular)
   Genes: APL_0683 or MetaCyc_GHV7_692_MONOMER

30. L-Cystine L-Cysteine-lyase (deaminating), EC 4.4.1.1, 4.4.1.8
   H2O + L-cystine zwitterion <-> NH4(+) + pyruvate + 3-disulfanyl-L-alanine zwitterion  (intracellular)
   Genes: APL_0320 or APL_0701

31. 5-Methyltetrahydrofolate:L-homocysteine S-methyltransferase, EC 2.1.1.13, 2.1.1.14
   L-methionine zwitterion + (6S)-5,6,7,8-tetrahydrofolate <-> homocysteine zwitterion + 5-methyltetrahydrofolate(2-)  (intracellular)
   Genes: APL_0853 or APL_1155 or MetaCyc_GHV7_1094_MONOMER

32. Trimethylaminoacetate:L-homosysteine S-methyltransferase, EC 2.1.1.5
   homocysteine zwitterion + betaine <-> N,N-dimethylglycine zwitterion + L-methionine zwitterion  (intracellular)
   Genes: APL_0853 or APL_1155

Subsystem: Cysteine and methionine metabolism